One subsystem of Path2Models BMID000000141047, a genome-scale metabolic model of Bifidobacterium bifidum (strain PRL2010): 1 reaction and 1 gene.
The model assigns no subsystems; reactions are grouped by the KEGG pathway of their KEGG reaction, so a group may be only a fragment of its pathway. Arrows are two-way because the pipeline did not curate directions.

1. Acetyl-CoA:carbon-dioxide ligase (ADP-forming), EC 6.4.1.2
   H(+) + malonyl-CoA(5-) + ADP + phosphate <-> acetyl-CoA(4-) + ATP + bicarbonate  (intracellular)
   Genes: BBPR_1640
   KEGG R00742

Subsystem: Tetracycline biosynthesis